One subsystem of rk_E_siliculosus (natJimenez/eukaryo_methods), a genome-scale metabolic model of an organism or community that the file does not name: 13 reactions and 10 genes.
The model file names no subsystems; reactions are grouped by the subsystem or pathway that their identifiers have in BiGG, VMH, KEGG or MetaCyc, so a group may be only a fragment of its pathway.

1. capecitabine hydrolase, EC 3.1.1.1
   H2O + Capecitabine -> CO2 + 5'-Deoxy-5-fluorocytidine + 1-Pentanol  (system)
   Genes: CBJ30957.1 or CBN78501.1
   Note: Included by getKEGGModelForOrganism (using HMMs)

2. ATP:5-fluorouridine 5'-phosphotransferase, EC 2.7.1.48
   ATP + 5-Fluorouridine -> ADP + 5-Fluorouridine monophosphate  (system)
   Genes: CBJ29918.1
   Note: Included by getKEGGModelForOrganism (using HMMs)

3. 6-mercaptopurin:oxygen oxidoreductase, EC 1.17.3.2
   2 H2O + 2 Oxygen + 6-Mercaptopurine -> 2 Hydrogen peroxide + 6-Thiourate  (system)
   Genes: CBJ27195.1 or CBJ27196.1
   Note: Included by getKEGGModelForOrganism (using HMMs)

4. 6-thioinosine 5'-monophosphate:diphosphate phospho-D-ribosyltransferase, EC 2.4.2.8
   5-Phospho-alpha-D-ribose 1-diphosphate + 6-Mercaptopurine -> Diphosphate + 6-Thioinosine-5'-monophosphate  (system)
   Genes: CBJ48470.1
   Note: Included by getKEGGModelForOrganism (using HMMs)

5. 6-thioinosine 5'-monophosphate:NAD+ oxidoreductase, EC 1.1.1.205
   H2O + NAD+ + 6-Thioinosine-5'-monophosphate -> NADH + H+ + 6-Thioxanthine 5'-monophosphate  (system)
   Genes: CBJ32309.1 or CBN74980.1
   Note: Included by getKEGGModelForOrganism (using HMMs)

6. 6-thioxanthine 5'-monophosphate:L-glutamine amido-ligase (AMP-forming), EC 6.3.5.2
   H2O + ATP + L-Glutamine + 6-Thioxanthine 5'-monophosphate -> Diphosphate + AMP + L-Glutamate + 6-Thioguanosine monophosphate  (system)
   Genes: CBJ32701.1
   Note: Included by getKEGGModelForOrganism (using HMMs)

7. 6-methylthiopurine 5'-monophosphate ribonucleotide:diphosphate phospho-D-ribosyltransferase, EC 2.4.2.8
   5-Phospho-alpha-D-ribose 1-diphosphate + 6-Methylmercaptopurine -> Diphosphate + 6-Methylthiopurine 5'-monophosphate ribonucleotide  (system)
   Genes: CBJ48470.1
   Note: Included by getKEGGModelForOrganism (using HMMs)

8. inosine triphosphate pyrophosphatase, EC 3.6.1.66
   H2O + 6-Mercaptopurine ribonucleoside triphosphate -> Diphosphate + 6-Thioinosine-5'-monophosphate  (system)
   Genes: CBJ32694.1
   Note: Included by getKEGGModelForOrganism (using HMMs)

9. 6-thioguanosine monophosphate:diphosphate phospho-D-ribosyltransferase, EC 2.4.2.8
   5-Phospho-alpha-D-ribose 1-diphosphate + Thioguanine -> Diphosphate + 6-Thioguanosine monophosphate  (system)
   Genes: CBJ48470.1
   Note: Included by getKEGGModelForOrganism (using HMMs)

10. N-acetylisoniazid amidohydrolase, EC 3.1.1.1, 3.5.1.-
   H2O + N-Acetylisoniazid -> Isonicotinic acid + Acetylhydrazine  (system)
   Genes: CBJ30957.1
   Note: Included by getKEGGModelForOrganism (using HMMs)

11. isoniazid amidohydrolase, EC 3.1.1.1, 3.5.1.-
   H2O + Isoniazid -> Hydrazine + Isonicotinic acid  (system)
   Genes: CBJ30957.1
   Note: Included by getKEGGModelForOrganism (using HMMs)

12. MNXR111810, EC 3.1.1.1
   H2O + Irinotecan -> SN-38 + 1,4'-Bipiperidine-1'-carboxylic acid  (system)
   Genes: CBJ30957.1 or CBN78501.1
   Note: Included by getKEGGModelForOrganism (using HMMs)

13. MNXR111813, EC 3.1.1.1
   H2O + NPC -> SN-38 + 4-Amino-1-piperidinecarboxylic acid  (system)
   Genes: CBJ30957.1 or CBN78501.1
   Note: Included by getKEGGModelForOrganism (using HMMs)

Genes: CBJ30957.1, CBN78501.1, CBJ29918.1, CBJ27195.1, CBJ27196.1, CBJ48470.1, CBJ32309.1, CBN74980.1, CBJ32694.1, CBJ32701.1

Subsystem: Drug metabolism - other enzymes